One subsystem of Rhodosporidium toruloides-GEM_v1.3.0 (ranaabarghout/kinGEMs), a genome-scale metabolic model of Rhodotorula toruloides NP11: 3 reactions and 4 genes.
The model file names no subsystems; reactions are grouped by the subsystem or pathway that their identifiers have in BiGG, VMH, KEGG or MetaCyc, so a group may be only a fragment of its pathway.

1. fatty-acid--CoA ligase (oleate), endoplasmic reticulum membrane
   CoA + ATP + oleate -> oleoyl-CoA + AMP + diphosphate  (endoplasmic reticulum membrane)
   Genes: RHTO_00058 or RHTO_04350

2. fatty-acid--CoA ligase (oleate), lipid particle
   CoA + ATP + oleate -> diphosphate + AMP + oleoyl-CoA  (lipid particle)
   Genes: RHTO_00058 or RHTO_04350

3. fatty-acid--CoA ligase (oleate), peroxisome
   ATP + CoA + oleate -> AMP + diphosphate + oleoyl-CoA  (peroxisome)
   Genes: RHTO_04941 or RHTO_04957

Subsystem: oleate biosynthesis I (plants)